15070 (SBRG/Pseudomonas_putida_GEMs): Butanoate metabolism
Organism: an organism or community that the file does not name
5 reactions and 5 genes.
The model file names no subsystems; reactions are grouped by the subsystem or pathway that their identifiers have in BiGG, VMH, KEGG or MetaCyc, so a group may be only a fragment of its pathway.

1. 3 hydroxybutyryl CoA dehydratase, EC 4.2.1.55
   Crotonoyl-CoA + H2O <-> (R)-3-Hydroxybutyryl-CoA  (cytosol)
   Genes: PP_4817

2. R 3 HydroxybutanoateNAD oxidoreductase, EC 1.1.1.30
   (R)-3-Hydroxybutanoate + NAD+ <-> Acetoacetate + H+ + NADH  (cytosol)
   Genes: PP_3073

3. R R butanediol dehydrogenase, EC 1.1.1.4
   R R 2 3 Butanediol + NAD+ <-> R Acetoin + H+ + NADH  (cytosol)
   Genes: PP_0552

4. HCO3 equilibration reaction, EC 4.2.1.1
   CO2 + H2O <-> H+ + Bicarbonate  (cytosol)
   Genes: PP_0100

5. SSAH
   2 H+ + NADH + Succinic semialdehyde <-> 4-hydroxybutyrate + NAD+  (cytosol)
   Genes: 4hbD [CD630_23380]

Genes: PP_4817, PP_3073, PP_0552, PP_0100, 4hbD